# Cardiolipin Biosynthesis CL(18:1(9Z)/18:4(6Z,9Z,12Z,15Z)/20:5(5Z,8Z,11Z,14Z,17Z)/20:3(11Z,14Z,17Z)) (SMP0215093, PW216786)

Organism: Homo sapiens
Category: Metabolite Pathway / Metabolic

## Summary
Cardiolipin (CL) is an important component of the inner mitochondrial membrane where it constitutes about 20% of the total lipid composition. It is essential for the optimal function of numerous enzymes that are involved in mitochondrial energy metabolism (Wikipedia). Cardiolipin biosynthesis occurs mainly in the mitochondria, but there also exists an alternative synthesis route for CDP-diacylglycerol that takes place in the endoplasmic reticulum. This second route may supplement this pathway. All membrane-localized enzymes are coloured dark green in the image. First, dihydroxyacetone phosphate (or glycerone phosphate) from glycolysis is used by the cytosolic enzyme glycerol-3-phosphate dehydrogenase [NAD(+)] to synthesize sn-glycerol 3-phosphate. Second, the mitochondrial outer membrane enzyme glycerol-3-phosphate acyltransferase esterifies an acyl-group to the sn-1 position of sn-glycerol 3-phosphate to form 1-acyl-sn-glycerol 3-phosphate (lysophosphatidic acid or LPA). Third, the enzyme 1-acyl-sn-glycerol-3-phosphate acyltransferase converts LPA into phosphatidic acid (PA or 1,2-diacyl-sn-glycerol 3-phosphate) by esterifying an acyl-group to the sn-2 position of the glycerol backbone. PA is then transferred to the inner mitochondrial membrane to continue cardiolipin synthesis. Fourth, magnesium-dependent phosphatidate cytidylyltransferase catalyzes the conversion of PA into CDP-diacylglycerol. Fifth, CDP-diacylglycerol--glycerol-3-phosphate 3-phosphatidyltransferase synthesizes phosphatidylglycerophosphate (PGP). Sixth, phosphatidylglycerophosphatase and protein-tyrosine phosphatase dephosphorylates PGP to form phosphatidylglycerol (PG). Last, cardiolipin synthase catalyzes the synthesis of cardiolipin by transferring a phosphatidyl group from a second CDP-diacylglycerol to PG. It requires a divalent metal cation cofactor.

## Reactions among these elements
1. Dihydroxyacetone phosphate + NADH => Glycerol 3-phosphate + NAD; catalyst: Glycerol-3-phosphate dehydrogenase [NAD(+)], cytoplasmic (GPD1)
2. Oleoyl-CoA + Glycerol 3-phosphate => Coenzyme A + LysoPA(18:1(9Z)/0:0); catalyst: Glycerol-3-phosphate acyltransferase (GPAM), glycerol-3-phosphate acyltransferase
3. LysoPA(18:1(9Z)/0:0) + Stearidonoyl-CoA => Coenzyme A + PA(18:1(9Z)/18:4(6Z,9Z,12Z,15Z)); catalyst: 1-Acyl-sn-glycerol-3-phosphate acyltransferase epsilon

## Proteins
Glycerol-3-phosphate dehydrogenase [NAD(+)], cytoplasmic (GPD1, P21695); 1-Acyl-sn-glycerol-3-phosphate acyltransferase epsilon (AGPAT5, Q9NUQ2); Phosphatidate cytidylyltransferase 2 (CDS2, O95674); CDP-diacylglycerol--glycerol-3-phosphate 3-phosphatidyltransferase, mitochondrial (PGS1, Q32NB8); Phosphatidylglycerophosphatase and protein-tyrosine phosphatase 1 (PTPMT1, Q8WUK0); Cardiolipin synthase (CRLS1, Q9UJA2); Glycerol-3-phosphate acyltransferase

## Genes in the diagram
GPAM

## Metabolites
Coenzyme A; Cytidine monophosphate; Cytidine triphosphate; Dihydroxyacetone phosphate; Glycerol 3-phosphate; Hydrogen Ion; LysoPA(18:1(9Z)/0:0); NAD; NADH; Oleoyl-CoA; PA(18:1(9Z)/18:4(6Z,9Z,12Z,15Z)); PG(16:0/16:0); Phosphate; Pyrophosphate; Stearidonoyl-CoA; Water

## References
PMID 16678169, PMID 21173190, PMID 22409430, PMID 18238778, PMID 16460752, PMID 24549054, PMID 7772607, PMID 14702039, PMID 17974005